Cofactor and Prosthetic Group Biosynthesis in Acetobacter senegalensis
Subsystem of KBase model GCF_001499615.1, a genome-scale metabolic model of Acetobacter senegalensis. It holds 5 reactions and 7 genes.
The model file names no subsystems; reactions are grouped by the subsystem or pathway that their identifiers have in BiGG, VMH, KEGG or MetaCyc, so a group may be only a fragment of its pathway.

1. Biotin synthase, EC 2.8.1.6
   S-Adenosyl-L-methionine + S + Dethiobiotin => L-Methionine + H+ + BIOT + 5'-Deoxyadenosine  (cytosol)
   Genes: bioB

2. thiazole phosphate synthesis
   ATP + L-Tyrosine + L-Cysteine + 1-deoxy-D-xylulose5-phosphate => H2O + CO2 + PPi + AMP + L-Alanine + 2 H+ + 4-Methyl-5--2-phosphoethyl-thiazole + 4-Hydroxy-benzylalcohol  (cytosol)
   Genes: ASN_RS06300 and ASN_RS12810 and thiS and ASN_RS07530 and ASN_RS07535

3. Cobalt-precorrin-2 C(20)-methyltransferase, EC 2.1.1.151
   S-Adenosyl-L-methionine + 2 H+ + Cobalt-precorrin 2 <=> S-Adenosyl-homocysteine + Cobalt-precorrin 3  (cytosol)
   Genes: ASN_RS16460

4. 2C-methyl-D-erythritol 2,4 cyclodiphosphate dehydratase
   NADH + H+ + 2-C-methyl-D-erythritol2-4-cyclodiphosphate => H2O + NAD + 1-Hydroxy-2-methyl-2-butenyl 4-diphosphate  (cytosol)

5. S-adenosylmethione:2-demethylmenaquinone methyltransferase
   S-Adenosyl-L-methionine + 2-Demethylmenaquinone 8 => S-Adenosyl-homocysteine + H+ + Menaquinone 8  (cytosol)

Genes: bioB, ASN_RS06300, ASN_RS12810, thiS, ASN_RS07530, ASN_RS07535, ASN_RS16460